purine ribonucleosides degradation in an organism or community that the file does not name
Subsystem of SGB_021 (petemeng/metagenomics-best-practices), a genome-scale metabolic model of an organism or community that the file does not name. It holds 13 reactions and 3 genes.

- Phosphate + Adenosine ⇌ Adenine + Ribose 1-phosphate in the cytosol. Adenosine:phosphate alpha-D-ribosyltransferase (EC 2.4.2.1), encoded by SGB_021__k141_37359_2. KEGG R01561; MetaNetX MNXR103343.
- Phosphate + Deoxyadenosine ⇌ Adenine + deoxyribose-1-phosphate in the cytosol. Deoxyadenosine:orthophosphate ribosyltransferase (EC 2.4.2.1), encoded by SGB_021__k141_37359_2. KEGG R02557; MetaNetX MNXR103344.
- Phosphate + Deoxyguanosine ⇌ Guanine + deoxyribose-1-phosphate in the cytosol. Deoxyguanosine:orthophosphate ribosyltransferase (EC 2.4.2.2, 2.4.2.4), encoded by SGB_021__k141_37359_2 or SGB_021__k141_45155_22. KEGG R01969; MetaNetX MNXR103346.
- Phosphate + Guanosine ⇌ Ribose 1-phosphate + Guanine in the cytosol. guanosine:phosphate alpha-D-ribosyltransferase (EC 2.4.2.1), encoded by SGB_021__k141_37359_2. KEGG R02147; MetaNetX MNXR103345.
- Ribose 1-phosphate ⇌ ribose-5-phosphate in the cytosol. D-Ribose 1,5-phosphomutase (EC 5.4.2.2), encoded by SGB_021__k141_21023_1. MetaNetX MNXR106810.
- Phosphate + Inosine ⇌ Ribose 1-phosphate + HYXN in the cytosol. inosine:phosphate alpha-D-ribosyltransferase (EC 2.4.2.1), encoded by SGB_021__k141_37359_2. KEGG R01863; MetaNetX MNXR103347.
- Phosphate + Deoxyinosine ⇌ deoxyribose-1-phosphate + HYXN in the cytosol. Deoxyinosine:orthophosphate ribosyltransferase (EC 2.4.2.2, 2.4.2.4), encoded by SGB_021__k141_37359_2 or SGB_021__k141_45155_22. KEGG R02748; MetaNetX MNXR103348.
- Phosphate + Deoxyuridine ⇌ Uracil + deoxyribose-1-phosphate in the cytosol. deoxyuridine:orthophosphate 2-deoxy-D-ribosyltransferase (EC 2.4.2.2, 2.4.2.4), encoded by SGB_021__k141_37359_2 or SGB_021__k141_45155_22. KEGG R02484; MetaNetX MNXR97818.
- Phosphate + Nebularine ⇌ Ribose 1-phosphate + Purine in the cytosol. purine-nucleoside:phosphate ribosyltransferase (EC 2.4.2.1), encoded by SGB_021__k141_37359_2. KEGG R08368; MetaNetX MNXR103350.
- Ribose 1-phosphate ⇌ alpha-D-Ribose 5-phosphate in the cytosol. D-Ribose 1,5-phosphomutase (EC 5.4.2.2), encoded by SGB_021__k141_21023_1.
- Phosphate + N-Ribosylnicotinamide → H+ + Ribose 1-phosphate + Nicotinamide in the cytosol. N-Ribosylnicotinamide:orthophosphate ribosyltransferase (EC 2.4.2.1), encoded by SGB_021__k141_37359_2. KEGG R02294; MetaNetX MNXR103048.
- Phosphate + Nicotinate D-ribonucleoside → H+ + Ribose 1-phosphate + Niacin in the cytosol. Nicotinate D-ribonucleoside:orthophosphate ribosyltransferase (EC 2.4.2.1), encoded by SGB_021__k141_37359_2. KEGG R02295; MetaNetX MNXR102011.
- Phosphate + Xanthosine → Ribose 1-phosphate + XAN in the cytosol. Xanthosine:orthophosphate ribosyltransferase (EC 2.4.2.1), encoded by SGB_021__k141_37359_2. KEGG R02297; MetaNetX MNXR103349.

Genes: SGB_021__k141_21023_1, SGB_021__k141_37359_2, SGB_021__k141_45155_22